One subsystem of EMBL GEMs Gemella sanguinis ATCC 700632, a genome-scale metabolic model of Gemella sanguinis ATCC 700632: 12 reactions and 10 genes.
The model file names no subsystems; reactions are grouped by the subsystem or pathway that their identifiers have in BiGG, VMH, KEGG or MetaCyc, so a group may be only a fragment of its pathway.

1. Alanyl aminopeptidase (cys-gly), EC 3.4.13.18
   Cys-Gly + H2O -> L-Cysteine + Glycine  (cytosol)
   Genes: ACWOBU_RS06490 [WP_031552776_1] or ACWOBU_RS03600 [WP_031553719_1]

2. Cysteine synthase  Thiosulfate, EC 2.5.1.47, 2.5.1.49, 4.2.99.8
   O-Acetyl-L-serine + Reduced thioredoxin + Thiosulfate <-> Acetate + L-Cysteine + H+ + Sulfite + Oxidized thioredoxin  (cytosol)
   Genes: cysK [WP_031551083_1]

3. Cysteine desulfurase
   L-Cysteine -> L-Alanine + Sulfur  (cytosol)
   Genes: ACWOBU_RS06490 [WP_031552776_1]

4. Sulfite reductase  NADPH2, EC 1.8.1.2
   5 H+ + 3 Nicotinamide adenine dinucleotide phosphate - reduced + Sulfite -> 3 H2O + Hydrogen sulfide + 3 Nicotinamide adenine dinucleotide phosphate  (cytosol)

5. Cysteine synthase, EC 2.5.1.65
   O-Acetyl-L-serine + Hydrogen sulfide -> Acetate + L-Cysteine + H+  (cytosol)
   Genes: cysK [WP_031551083_1] or ACWOBU_RS07455 [WP_031553171_1]

6. Cysteine synthase, EC 2.5.1.47, 2.5.1.65
   O-Acetyl-L-serine + Hydrogen sulfide -> Acetate + L-Cysteine  (cytosol)
   Genes: cysK [WP_031551083_1]

7. Sulfate adenyltransferase, EC 2.7.7.4
   ATP + GTP + H2O + Sulfate -> Adenosine 5'-phosphosulfate + GDP + Phosphate + Diphosphate  (cytosol)
   Genes: tuf [WP_031551439_1]

8. Adenylyl-sulfate kinase, EC 2.7.1.25
   Adenosine 5'-phosphosulfate + ATP -> ADP + H+ + 3'-Phosphoadenylyl sulfate  (cytosol)
   Genes: ACWOBU_RS07315 [WP_031553330_1]

9. Phosphoadenylyl-sulfate reductase (thioredoxin), EC 1.8.4.8
   3'-Phosphoadenylyl sulfate + Reduced thioredoxin -> 2 H+ + Adenosine 3',5'-bisphosphate + Sulfite + Oxidized thioredoxin  (cytosol)
   Genes: trxA [WP_031554394_1]

10. 3',5'-bisphosphate nucleotidase, EC 3.1.3.7
   H2O + Adenosine 3',5'-bisphosphate -> AMP + Phosphate  (cytosol)

11. Serine O-acetyltransferase, EC 2.3.1.30
   Acetyl-CoA + L-Serine <-> O-Acetyl-L-serine + Coenzyme A  (cytosol)
   Genes: cysE [WP_031551079_1] or ACWOBU_RS01270 [WP_031551092_1]

12. O-acetyl-L-serine sulfhydrylase, EC 2.5.1.47
   O-Acetyl-L-serine + Thiosulfate -> Acetate + S-Sulfo-L-cysteine  (cytosol)
   Genes: cysK [WP_031551083_1] or ACWOBU_RS03850 [WP_031551752_1]

Genes: ACWOBU_RS07315, cysK, ACWOBU_RS06490, ACWOBU_RS03600, ACWOBU_RS07455, trxA, tuf, cysE, ACWOBU_RS01270, ACWOBU_RS03850

Subsystem: Cysteine Metabolism